Cardiolipin Biosynthesis CL(13:0/14:0/20:0/a-21:0) (SMP0225636)

Organism: Homo sapiens
Category: Metabolite Pathway / Metabolic

Description
Cardiolipin (CL) is an important component of the inner mitochondrial membrane where it constitutes about 20% of the total lipid composition. It is essential for the optimal function of numerous enzymes that are involved in mitochondrial energy metabolism (Wikipedia). Cardiolipin biosynthesis occurs mainly in the mitochondria, but there also exists an alternative synthesis route for CDP-diacylglycerol that takes place in the endoplasmic reticulum. This second route may supplement this pathway. All membrane-localized enzymes are coloured dark green in the image. First, dihydroxyacetone phosphate (or glycerone phosphate) from glycolysis is used by the cytosolic enzyme glycerol-3-phosphate dehydrogenase [NAD(+)] to synthesize sn-glycerol 3-phosphate. Second, the mitochondrial outer membrane enzyme glycerol-3-phosphate acyltransferase esterifies an acyl-group to the sn-1 position of sn-glycerol 3-phosphate to form 1-acyl-sn-glycerol 3-phosphate (lysophosphatidic acid or LPA). Third, the enzyme 1-acyl-sn-glycerol-3-phosphate acyltransferase converts LPA into phosphatidic acid (PA or 1,2-diacyl-sn-glycerol 3-phosphate) by esterifying an acyl-group to the sn-2 position of the glycerol backbone. PA is then transferred to the inner mitochondrial membrane to continue cardiolipin synthesis. Fourth, magnesium-dependent phosphatidate cytidylyltransferase catalyzes the conversion of PA into CDP-diacylglycerol. Fifth, CDP-diacylglycerol--glycerol-3-phosphate 3-phosphatidyltransferase synthesizes phosphatidylglycerophosphate (PGP). Sixth, phosphatidylglycerophosphatase and protein-tyrosine phosphatase dephosphorylates PGP to form phosphatidylglycerol (PG). Last, cardiolipin synthase catalyzes the synthesis of cardiolipin by transferring a phosphatidyl group from a second CDP-diacylglycerol to PG. It requires a divalent metal cation cofactor.

References
PMID 16678169, PMID 21173190, PMID 22409430, PMID 18238778, PMID 16460752, PMID 24549054, PMID 7772607, PMID 14702039, PMID 17974005